# Metabolic pathways - Leisingera aquaemixtae (part 2 of 9)
KEGG pathway laqu01100
Organism: Leisingera aquaemixtae (Prokaryotes > Bacteria > Alphaproteobacteria > Leisingera)
Derived from the reference map by orthology, which does not show that the pathway is active here.

[Valine/isoleucine biosynthesis, pyruvate => valine / 2-oxobutanoate => isoleucine (module M00019, complete in this genome)]
9. (R)-2,3-Dihydroxy-3-methylpentanoate <=> (S)-3-Methyl-2-oxopentanoic acid. (R)-2,3-Dihydroxy-3-methylpentanoate <=> (S)-3-Methyl-2-oxopentanoic acid + H2O (R05070, EC 4.2.1.9). Catalysed by dihydroxy-acid dehydratase: ilvD.
10. (S)-3-Methyl-2-oxopentanoic acid <=> L-Isoleucine. L-Isoleucine + 2-Oxoglutarate <=> (S)-3-Methyl-2-oxopentanoic acid + L-Glutamate (R02199, EC 2.6.1.42). Catalysed by branched-chain amino acid aminotransferase: R2C4_13450, R2C4_18030, R2C4_18490.

[De novo purine biosynthesis, PRPP + glutamine => IMP (module M00048, complete in this genome)]
1. 5-Phospho-alpha-D-ribose 1-diphosphate + L-Glutamine <=> 5-Phosphoribosylamine. 5-Phosphoribosylamine + Diphosphate + L-Glutamate <=> L-Glutamine + 5-Phospho-alpha-D-ribose 1-diphosphate + H2O (R01072, EC 2.4.2.14). Catalysed by amidophosphoribosyltransferase: purF (R2C4_06460).
2. 5-Phosphoribosylamine <=> 5'-Phosphoribosylglycinamide. ATP + 5-Phosphoribosylamine + Glycine <=> ADP + Orthophosphate + 5'-Phosphoribosylglycinamide (R04144, EC 6.3.4.13). Catalysed by phosphoribosylamine---glycine ligase: purD (R2C4_11785).
3. 5'-Phosphoribosylglycinamide <=> 5'-Phosphoribosyl-N-formylglycinamide. 10-Formyltetrahydrofolate + 5'-Phosphoribosylglycinamide <=> Tetrahydrofolate + 5'-Phosphoribosyl-N-formylglycinamide (R04325, EC 2.1.2.2). Catalysed by phosphoribosylglycinamide formyltransferase 1: R2C4_07450.
4. 5'-Phosphoribosyl-N-formylglycinamide <=> 2-(Formamido)-N1-(5'-phosphoribosyl)acetamidine. ATP + 5'-Phosphoribosyl-N-formylglycinamide + L-Glutamine + H2O <=> ADP + Orthophosphate + 2-(Formamido)-N1-(5'-phosphoribosyl)acetamidine + L-Glutamate (R04463, EC 6.3.5.3). Catalysed by phosphoribosylformylglycinamidine synthase subunit PurS: purS (R2C4_07510); phosphoribosylformylglycinamidine synthase subunit PurQ / glutaminase: purQ (R2C4_07515); phosphoribosylformylglycinamidine synthase subunit PurL: purL (R2C4_09115).
5. 2-(Formamido)-N1-(5'-phosphoribosyl)acetamidine <=> Aminoimidazole ribotide. ATP + 2-(Formamido)-N1-(5'-phosphoribosyl)acetamidine <=> ADP + Orthophosphate + Aminoimidazole ribotide (R04208, EC 6.3.3.1). Catalysed by phosphoribosylformylglycinamidine cyclo-ligase: R2C4_07445.
6. Aminoimidazole ribotide <=> 5-Carboxyamino-1-(5-phospho-D-ribosyl)imidazole. ATP + Aminoimidazole ribotide + HCO3- <=> ADP + Orthophosphate + 5-Carboxyamino-1-(5-phospho-D-ribosyl)imidazole (R07404, EC 6.3.4.18). Catalysed by 5-(carboxyamino)imidazole ribonucleotide synthase: R2C4_12520.
7. 5-Carboxyamino-1-(5-phospho-D-ribosyl)imidazole <=> 1-(5-Phospho-D-ribosyl)-5-amino-4-imidazolecarboxylate (R07405, EC 5.4.99.18). Catalysed by 5-(carboxyamino)imidazole ribonucleotide mutase: purE (R2C4_12515).
8. 1-(5-Phospho-D-ribosyl)-5-amino-4-imidazolecarboxylate <=> 1-(5'-Phosphoribosyl)-5-amino-4-(N-succinocarboxamide)-imidazole. ATP + 1-(5-Phospho-D-ribosyl)-5-amino-4-imidazolecarboxylate + L-Aspartate <=> ADP + Orthophosphate + 1-(5'-Phosphoribosyl)-5-amino-4-(N-succinocarboxamide)-imidazole (R04591, EC 6.3.2.6). Catalysed by phosphoribosylaminoimidazole-succinocarboxamide synthase: R2C4_07505.
9. 1-(5'-Phosphoribosyl)-5-amino-4-(N-succinocarboxamide)-imidazole <=> 1-(5'-Phosphoribosyl)-5-amino-4-imidazolecarboxamide. 1-(5'-Phosphoribosyl)-5-amino-4-(N-succinocarboxamide)-imidazole <=> Fumarate + 1-(5'-Phosphoribosyl)-5-amino-4-imidazolecarboxamide (R04559, EC 4.3.2.2). Catalysed by adenylosuccinate lyase: R2C4_09710.
10. 1-(5'-Phosphoribosyl)-5-amino-4-imidazolecarboxamide <=> 1-(5'-Phosphoribosyl)-5-formamido-4-imidazolecarboxamide. 10-Formyltetrahydrofolate + 1-(5'-Phosphoribosyl)-5-amino-4-imidazolecarboxamide <=> Tetrahydrofolate + 1-(5'-Phosphoribosyl)-5-formamido-4-imidazolecarboxamide (R04560, EC 2.1.2.3). Catalysed by phosphoribosylaminoimidazolecarboxamide formyltransferase / IMP cyclohydrolase: purH (R2C4_17200).
11. 1-(5'-Phosphoribosyl)-5-formamido-4-imidazolecarboxamide <=> IMP. IMP + H2O <=> 1-(5'-Phosphoribosyl)-5-formamido-4-imidazolecarboxamide (R01127, EC 3.5.4.10). Catalysed by phosphoribosylaminoimidazolecarboxamide formyltransferase / IMP cyclohydrolase: purH.

[Cobalamin biosynthesis, aerobic, uroporphyrinogen III => precorrin 2 => cobyrinate a,c-diamide (module M00925, complete in this genome)]
1. Uroporphyrinogen III <=> Precorrin 2. 2 S-Adenosyl-L-methionine + Uroporphyrinogen III <=> 2 S-Adenosyl-L-homocysteine + Precorrin 2 (R03194, EC 2.1.1.107). Catalysed by uroporphyrin-III C-methyltransferase: cobA (R2C4_04800), cobA (R2C4_06630).
2. Precorrin 2 <=> Precorrin 3A. S-Adenosyl-L-methionine + Precorrin 2 <=> S-Adenosyl-L-homocysteine + Precorrin 3A + H+ (R03948, EC 2.1.1.130). Catalysed by precorrin-2/cobalt-factor-2 C20-methyltransferase: R2C4_04835.
3. Precorrin 3A <=> Precorrin 3B. Precorrin 3A + Oxygen + NADH + H+ <=> Precorrin 3B + NAD+ + H2O (R05217, EC 1.14.13.83). Catalysed by precorrin-3B synthase: cobG (R2C4_04845).
4. Precorrin 3B <=> Precorrin 4. S-Adenosyl-L-methionine + Precorrin 3B <=> S-Adenosyl-L-homocysteine + Precorrin 4 (R05180, EC 2.1.1.131). Catalysed by precorrin-3B C17-methyltransferase / cobalt-factor III methyltransferase: cobJ (R2C4_04830).
5. Precorrin 4 <=> Precorrin 5. S-Adenosyl-L-methionine + Precorrin 4 <=> S-Adenosyl-L-homocysteine + Precorrin 5 (R05181, EC 2.1.1.133). Catalysed by precorrin-4/cobalt-precorrin-4 C11-methyltransferase: cobM (R2C4_04810).
6. Precorrin 5 <=> Precorrin 6X. Precorrin 6X + Acetate + S-Adenosyl-L-homocysteine <=> Precorrin 5 + S-Adenosyl-L-methionine + H2O (R05219, EC 2.1.1.152). Catalysed by precorrin-6A synthase: R2C4_04775.
7. Precorrin 6X <=> Precorrin 6Y. Precorrin 6Y + NADP+ <=> Precorrin 6X + NADPH + H+ (R05150, EC 1.3.1.54). Catalysed by precorrin-6A/cobalt-precorrin-6A reductase: R2C4_04825.
8. Precorrin 6Y <=> Precorrin 8X. 2 S-Adenosyl-L-methionine + Precorrin 6Y <=> 2 S-Adenosyl-L-homocysteine + Precorrin 8X + CO2 (R05149, EC 2.1.1.132). Catalysed by precorrin-6B C5,15-methyltransferase / cobalt-precorrin-6B C5,C15-methyltransferase: cbiE (R2C4_04820).
9. Precorrin 8X <=> Hydrogenobyrinate (R05177, EC 5.4.99.61). Catalysed by precorrin-8X/cobalt-precorrin-8 methylmutase: R2C4_04840.
10. Hydrogenobyrinate <=> Hydrogenobyrinate a,c diamide. Hydrogenobyrinate + 2 L-Glutamine + 2 ATP + 2 H2O <=> Hydrogenobyrinate a,c diamide + 2 Orthophosphate + 2 L-Glutamate + 2 ADP (R05224, EC 6.3.5.9). Catalysed by cobyrinic acid a,c-diamide synthase: R2C4_04805.
11. Hydrogenobyrinate a,c diamide <=> Cob(II)yrinate a,c diamide. Hydrogenobyrinate a,c diamide + Cobalt ion + ATP + H2O <=> Cob(II)yrinate a,c diamide + Orthophosphate + ADP + H+ (R05227, EC 6.6.1.2). Catalysed by cobaltochelatase CobN: cobN (R2C4_04850); cobaltochelatase CobS: cobS (R2C4_05930); cobaltochelatase CobT: cobT (R2C4_05920).

[Glycolysis (Embden-Meyerhof pathway), glucose => pyruvate (module M00001, complete in this genome)]
1. alpha-D-Glucose <=> alpha-D-Glucose 6-phosphate. ATP + alpha-D-Glucose <=> ADP + alpha-D-Glucose 6-phosphate (R01786, EC 2.7.1.2). Catalysed by glucokinase: R2C4_00045.
2. alpha-D-Glucose 6-phosphate <=> D-Fructose 6-phosphate (R13199, EC 5.3.1.9). Catalysed by glucose-6-phosphate isomerase: R2C4_08325.
3. D-Fructose 6-phosphate <=> D-Fructose 1,6-bisphosphate. ATP + D-Fructose 6-phosphate <=> ADP + D-Fructose 1,6-bisphosphate (R00756, EC 2.7.1.11). Catalysed by 6-phosphofructokinase 2: R2C4_01600.
4. D-Fructose 1,6-bisphosphate <=> Glycerone phosphate + D-Glyceraldehyde 3-phosphate (R01068, EC 4.1.2.13). Catalysed by fructose-bisphosphate aldolase, class I: R2C4_11965.
5. Glycerone phosphate <=> D-Glyceraldehyde 3-phosphate. D-Glyceraldehyde 3-phosphate <=> Glycerone phosphate (R01015, EC 5.3.1.1). Catalysed by triosephosphate isomerase (TIM): R2C4_06680.
6. D-Glyceraldehyde 3-phosphate <=> 3-Phospho-D-glyceroyl phosphate. D-Glyceraldehyde 3-phosphate + Orthophosphate + NAD+ <=> 3-Phospho-D-glyceroyl phosphate + NADH + H+ (R01061, EC 1.2.1.12). Catalysed by glyceraldehyde 3-phosphate dehydrogenase (phosphorylating): R2C4_04015, gap (R2C4_09165), gap (R2C4_13285).
7. 3-Phospho-D-glyceroyl phosphate <=> 3-Phospho-D-glycerate. ATP + 3-Phospho-D-glycerate <=> ADP + 3-Phospho-D-glyceroyl phosphate (R01512, EC 2.7.2.3). Catalysed by phosphoglycerate kinase: R2C4_09350.
8. 3-Phospho-D-glycerate <=> 2-Phospho-D-glycerate. 2-Phospho-D-glycerate <=> 3-Phospho-D-glycerate (R01518, EC 5.4.2.12). Catalysed by 2,3-bisphosphoglycerate-independent phosphoglycerate mutase: R2C4_19400.
9. 2-Phospho-D-glycerate <=> Phosphoenolpyruvate. 2-Phospho-D-glycerate <=> Phosphoenolpyruvate + H2O (R00658, EC 4.2.1.11). Catalysed by enolase 1/2/3: R2C4_07235.
10. Phosphoenolpyruvate <=> Pyruvate. ATP + Pyruvate <=> ADP + Phosphoenolpyruvate (R00200, EC 2.7.1.40). Catalysed by pyruvate kinase: pyk (R2C4_14505).

[Lysine biosynthesis, succinyl-DAP pathway, aspartate => lysine (module M00016, complete in this genome)]
1. L-Aspartate <=> 4-Phospho-L-aspartate. ATP + L-Aspartate <=> ADP + 4-Phospho-L-aspartate (R00480, EC 2.7.2.4). Catalysed by aspartate kinase: R2C4_11715.
2. 4-Phospho-L-aspartate <=> L-Aspartate 4-semialdehyde. L-Aspartate 4-semialdehyde + Orthophosphate + NADP+ <=> 4-Phospho-L-aspartate + NADPH + H+ (R02291, EC 1.2.1.11). Catalysed by aspartate-semialdehyde dehydrogenase: R2C4_19580.
3. L-Aspartate 4-semialdehyde <=> (2S,4S)-4-Hydroxy-2,3,4,5-tetrahydrodipicolinate. L-Aspartate 4-semialdehyde + Pyruvate <=> (2S,4S)-4-Hydroxy-2,3,4,5-tetrahydrodipicolinate + H2O (R10147, EC 4.3.3.7). Catalysed by 4-hydroxy-tetrahydrodipicolinate synthase: R2C4_15050.
4. (2S,4S)-4-Hydroxy-2,3,4,5-tetrahydrodipicolinate <=> 2,3,4,5-Tetrahydrodipicolinate. 2,3,4,5-Tetrahydrodipicolinate + NAD+ + H2O <=> (2S,4S)-4-Hydroxy-2,3,4,5-tetrahydrodipicolinate + NADH + H+ (R04198, EC 1.17.1.8). Catalysed by 4-hydroxy-tetrahydrodipicolinate reductase: R2C4_17220. Alternatively: 2,3,4,5-Tetrahydrodipicolinate + NADP+ + H2O <=> (2S,4S)-4-Hydroxy-2,3,4,5-tetrahydrodipicolinate + NADPH + H+ (R04199, EC 1.17.1.8). Catalysed by 4-hydroxy-tetrahydrodipicolinate reductase: R2C4_17220.
5. 2,3,4,5-Tetrahydrodipicolinate <=> N-Succinyl-2-L-amino-6-oxoheptanedioate. Succinyl-CoA + 2,3,4,5-Tetrahydrodipicolinate + H2O <=> CoA + N-Succinyl-2-L-amino-6-oxoheptanedioate (R04365, EC 2.3.1.117). Catalysed by 2,3,4,5-tetrahydropyridine-2,6-dicarboxylate N-succinyltransferase: dapD (R2C4_17410).
6. N-Succinyl-2-L-amino-6-oxoheptanedioate <=> N-Succinyl-LL-2,6-diaminoheptanedioate. N-Succinyl-LL-2,6-diaminoheptanedioate + 2-Oxoglutarate <=> N-Succinyl-2-L-amino-6-oxoheptanedioate + L-Glutamate (R04475, EC 2.6.1.17). Catalysed by acetylornithine/N-succinyldiaminopimelate aminotransferase: R2C4_12160.
7. N-Succinyl-LL-2,6-diaminoheptanedioate <=> LL-2,6-Diaminoheptanedioate. N-Succinyl-LL-2,6-diaminoheptanedioate + H2O <=> Succinate + LL-2,6-Diaminoheptanedioate (R02734, EC 3.5.1.18). Catalysed by succinyl-diaminopimelate desuccinylase: dapE (R2C4_17435).
8. LL-2,6-Diaminoheptanedioate <=> meso-2,6-Diaminoheptanedioate (R02735, EC 5.1.1.7). Catalysed by diaminopimelate epimerase: R2C4_18600.
9. meso-2,6-Diaminoheptanedioate <=> L-Lysine. meso-2,6-Diaminoheptanedioate <=> L-Lysine + CO2 (R00451, EC 4.1.1.20). Catalysed by diaminopimelate decarboxylase: lysA (R2C4_13745).

[Cobalamin biosynthesis, cobyrinate a,c-diamide => cobalamin (module M00122, complete in this genome)]
1. Cob(II)yrinate a,c diamide <=> Adenosyl cobyrinate a,c diamide. 2 ATP + 2 Cob(II)yrinate a,c diamide + [Reduced NADPH---hemoprotein reductase] <=> 2 Triphosphate + 2 Adenosyl cobyrinate a,c diamide + [Oxidized NADPH---hemoprotein reductase] (R12184, EC 2.5.1.17). Catalysed by cob(I)alamin adenosyltransferase: R2C4_16195; cob(I)alamin adenosyltransferase: cobO (R2C4_04865).
2. Adenosyl cobyrinate a,c diamide <=> Adenosyl cobyrinate hexaamide. Adenosyl cobyrinate a,c diamide + 4 L-Glutamine + 4 ATP + 4 H2O <=> Adenosyl cobyrinate hexaamide + 4 L-Glutamate + 4 Orthophosphate + 4 ADP (R05225, EC 6.3.5.10). Catalysed by adenosylcobyric acid synthase: R2C4_12035.
3. Adenosyl cobyrinate hexaamide <=> Adenosyl cobinamide. ATP + Adenosyl cobyrinate hexaamide + (R)-1-Aminopropan-2-ol <=> ADP + Orthophosphate + Adenosyl cobinamide (R07302, EC 6.3.1.10). Catalysed by cobalamin biosynthesis protein CobC: R2C4_16435; adenosylcobinamide-phosphate synthase: R2C4_16440.
4. Adenosyl cobinamide <=> Adenosyl cobinamide phosphate. Adenosyl cobinamide + ATP <=> Adenosyl cobinamide phosphate + ADP (R05221, EC 2.7.1.156). Catalysed by adenosylcobinamide kinase / adenosylcobinamide-phosphate guanylyltransferase: cobU (R2C4_02605). Alternatively: Adenosyl cobinamide + GTP <=> Adenosyl cobinamide phosphate + GDP (R06558, EC 2.7.1.156). Catalysed by adenosylcobinamide kinase / adenosylcobinamide-phosphate guanylyltransferase: cobU.
  Alternative to steps 3-4: Adenosyl cobyrinate hexaamide <=> Adenosyl cobinamide phosphate. Adenosyl cobyrinate hexaamide + D-1-Aminopropan-2-ol O-phosphate + ATP <=> Adenosyl cobinamide phosphate + ADP + Orthophosphate (R06529, EC 6.3.1.10). Catalysed by cobalamin biosynthesis protein CobC: R2C4_16435; adenosylcobinamide-phosphate synthase: R2C4_16440.
5. Adenosyl cobinamide phosphate <=> Adenosine-GDP-cobinamide. Adenosyl cobinamide phosphate + GTP <=> Adenosine-GDP-cobinamide + Diphosphate (R05222, EC 2.7.7.62). Catalysed by adenosylcobinamide kinase / adenosylcobinamide-phosphate guanylyltransferase: cobU.
6. New starting compound: Dimethylbenzimidazole <=> N1-(5-Phospho-alpha-D-ribosyl)-5,6-dimethylbenzimidazole. Nicotinate D-ribonucleotide + Dimethylbenzimidazole <=> Nicotinate + N1-(5-Phospho-alpha-D-ribosyl)-5,6-dimethylbenzimidazole + H+ (R04148, EC 2.4.2.21). Catalysed by nicotinate-nucleotide--dimethylbenzimidazole phosphoribosyltransferase: cobT (R2C4_05400).
7. N1-(5-Phospho-alpha-D-ribosyl)-5,6-dimethylbenzimidazole <=> alpha-Ribazole. N1-(5-Phospho-alpha-D-ribosyl)-5,6-dimethylbenzimidazole + H2O <=> alpha-Ribazole + Orthophosphate (R04594, EC 3.1.3.73). Catalysed by alpha-ribazole phosphatase: R2C4_02600.
8. Adenosine-GDP-cobinamide + alpha-Ribazole <=> Cobamide coenzyme. Cobamide coenzyme + GMP <=> Adenosine-GDP-cobinamide + alpha-Ribazole (R05223, EC 2.7.8.26). Catalysed by adenosylcobinamide-GDP ribazoletransferase: cobS (R2C4_05395).

[Pimeloyl-ACP biosynthesis, BioC-BioH pathway, malonyl-ACP => pimeloyl-ACP (module M00572, complete in this genome)]
1. Malonyl-[acyl-carrier protein] <=> Malonyl-[acp] methyl ester. S-Adenosyl-L-methionine + Malonyl-[acyl-carrier protein] <=> S-Adenosyl-L-homocysteine + Malonyl-[acp] methyl ester (R09543, EC 2.1.1.197). Catalysed by malonyl-CoA O-methyltransferase: R2C4_05590.
2. Malonyl-[acp] methyl ester <=> 3-Ketoglutaryl-[acp] methyl ester. Malonyl-[acp] methyl ester + Malonyl-[acyl-carrier protein] <=> 3-Ketoglutaryl-[acp] methyl ester + CO2 + Acyl-carrier protein (R10115, EC 2.3.1.179, 2.3.1.41). Catalysed by 3-oxoacyl-[acyl-carrier-protein] synthase I: fabB; 3-oxoacyl-[acyl-carrier-protein] synthase II: fabF.
3. 3-Ketoglutaryl-[acp] methyl ester <=> 3-Hydroxyglutaryl-[acp] methyl ester. 3-Ketoglutaryl-[acp] methyl ester + NADPH + H+ <=> 3-Hydroxyglutaryl-[acp] methyl ester + NADP+ (R10116, EC 1.1.1.100). Catalysed by 3-oxoacyl-[acyl-carrier protein] reductase: R2C4_06105, R2C4_06365, fabG, R2C4_19250.
4. 3-Hydroxyglutaryl-[acp] methyl ester <=> Enoylglutaryl-[acp] methyl ester. 3-Hydroxyglutaryl-[acp] methyl ester <=> Enoylglutaryl-[acp] methyl ester + H2O (R10117, EC 4.2.1.59). Catalysed by 3-hydroxyacyl-[acyl-carrier-protein] dehydratase: fabZ.
5. Enoylglutaryl-[acp] methyl ester <=> Glutaryl-[acp] methyl ester. Enoylglutaryl-[acp] methyl ester + NADPH + H+ <=> Glutaryl-[acp] methyl ester + NADP+ (R10118, EC 1.3.1.10). Catalysed by enoyl-[acyl-carrier protein] reductase I: fabI, R2C4_14675.
6. Glutaryl-[acp] methyl ester <=> 3-Ketopimeloyl-[acp] methyl ester. Glutaryl-[acp] methyl ester + Malonyl-[acyl-carrier protein] <=> 3-Ketopimeloyl-[acp] methyl ester + CO2 + Acyl-carrier protein (R10119, EC 2.3.1.179, 2.3.1.41). Catalysed by 3-oxoacyl-[acyl-carrier-protein] synthase I: fabB; 3-oxoacyl-[acyl-carrier-protein] synthase II: fabF.
7. 3-Ketopimeloyl-[acp] methyl ester <=> 3-Hydroxypimeloyl-[acp] methyl ester. 3-Ketopimeloyl-[acp] methyl ester + NADPH + H+ <=> 3-Hydroxypimeloyl-[acp] methyl ester + NADP+ (R10120, EC 1.1.1.100). Catalysed by 3-oxoacyl-[acyl-carrier protein] reductase: R2C4_06105, R2C4_06365, fabG, R2C4_19250.
8. 3-Hydroxypimeloyl-[acp] methyl ester <=> Enoylpimeloyl-[acp] methyl ester. 3-Hydroxypimeloyl-[acp] methyl ester <=> Enoylpimeloyl-[acp] methyl ester + H2O (R10121, EC 4.2.1.59). Catalysed by 3-hydroxyacyl-[acyl-carrier-protein] dehydratase: fabZ.
9. Enoylpimeloyl-[acp] methyl ester <=> Pimeloyl-[acyl-carrier protein] methyl ester. Enoylpimeloyl-[acp] methyl ester + NADPH + H+ <=> Pimeloyl-[acyl-carrier protein] methyl ester + NADP+ (R10122, EC 1.3.1.10). Catalysed by enoyl-[acyl-carrier protein] reductase I: fabI, R2C4_14675.
10. Pimeloyl-[acyl-carrier protein] methyl ester <=> Pimeloyl-[acyl-carrier protein]. Pimeloyl-[acyl-carrier protein] methyl ester + H2O <=> Pimeloyl-[acyl-carrier protein] + Methanol (R09725, EC 3.1.1.85). Catalysed by pimeloyl-[acyl-carrier protein] methyl ester esterase: R2C4_03420; pimeloyl-[acyl-carrier protein] methyl ester esterase: R2C4_05585.

[Leucine degradation, leucine => acetoacetate + acetyl-CoA (module M00036, complete in this genome)]
1. L-Leucine <=> 4-Methyl-2-oxopentanoate. L-Leucine + 2-Oxoglutarate <=> 4-Methyl-2-oxopentanoate + L-Glutamate (R01090, EC 2.6.1.42). Catalysed by branched-chain amino acid aminotransferase: R2C4_13450, R2C4_18030, R2C4_18490.
2. 4-Methyl-2-oxopentanoate + Enzyme N6-(lipoyl)lysine => [Dihydrolipoyllysine-residue (2-methylpropanoyl)transferase] S-(3-methylbutanoyl)dihydrolipoyllysine. 4-Methyl-2-oxopentanoate + Thiamin diphosphate <=> 3-Methyl-1-hydroxybutyl-ThPP + CO2 (R07601, EC 1.2.4.4). Catalysed by 2-oxoisovalerate dehydrogenase E1 component subunit alpha: R2C4_00535, pdhA (R2C4_01715); 2-oxoisovalerate dehydrogenase E1 component subunit beta: R2C4_00530, R2C4_01710; 2-oxoisovalerate dehydrogenase E1 component: R2C4_18820. Then: 3-Methyl-1-hydroxybutyl-ThPP + Enzyme N6-(lipoyl)lysine <=> [Dihydrolipoyllysine-residue (2-methylpropanoyl)transferase] S-(3-methylbutanoyl)dihydrolipoyllysine + Thiamin diphosphate (R07602, EC 1.2.4.4). Catalysed by 2-oxoisovalerate dehydrogenase E1 component subunit alpha: R2C4_00535, pdhA; 2-oxoisovalerate dehydrogenase E1 component subunit beta: R2C4_00530, R2C4_01710; 2-oxoisovalerate dehydrogenase E1 component: R2C4_18820.
3. [Dihydrolipoyllysine-residue (2-methylpropanoyl)transferase] S-(3-methylbutanoyl)dihydrolipoyllysine <=> 3-Methylbutanoyl-CoA + Enzyme N6-(dihydrolipoyl)lysine. 3-Methylbutanoyl-CoA + Enzyme N6-(dihydrolipoyl)lysine <=> CoA + [Dihydrolipoyllysine-residue (2-methylpropanoyl)transferase] S-(3-methylbutanoyl)dihydrolipoyllysine (R04097, EC 2.3.1.168). Catalysed by 2-oxoisovalerate dehydrogenase E2 component (dihydrolipoyl transacylase): R2C4_00525, R2C4_01705.
4. Enzyme N6-(dihydrolipoyl)lysine <=> Enzyme N6-(lipoyl)lysine. Reaction R07618 (lpdA), as in step 6 of module M00009.
5. From the product of step 3: 3-Methylbutanoyl-CoA <=> 3-Methylcrotonyl-CoA. 3-Methylbutanoyl-CoA + FAD <=> 3-Methylcrotonyl-CoA + FADH2 (R04095, EC 1.3.8.4, 1.3.8.7). Catalysed by acyl-CoA dehydrogenase: R2C4_11685, R2C4_18430; isovaleryl-CoA dehydrogenase: R2C4_06180.
6. 3-Methylcrotonyl-CoA <=> 3-Methylglutaconyl-CoA. ATP + 3-Methylcrotonyl-CoA + HCO3- <=> ADP + Orthophosphate + 3-Methylglutaconyl-CoA (R04138, EC 6.4.1.4). Catalysed by 3-methylcrotonyl-CoA carboxylase alpha subunit: R2C4_06200; 3-methylcrotonyl-CoA carboxylase beta subunit: R2C4_06195.
7. 3-Methylglutaconyl-CoA <=> (S)-3-Hydroxy-3-methylglutaryl-CoA. (S)-3-Hydroxy-3-methylglutaryl-CoA <=> 3-Methylglutaconyl-CoA + H2O (R02085, EC 4.2.1.18). Catalysed by methylglutaconyl-CoA hydratase: R2C4_06210.
8. (S)-3-Hydroxy-3-methylglutaryl-CoA <=> Acetoacetate. (S)-3-Hydroxy-3-methylglutaryl-CoA <=> Acetyl-CoA + Acetoacetate (R01360, EC 4.1.3.4). Catalysed by hydroxymethylglutaryl-CoA lyase: R2C4_06205.

[C5 isoprenoid biosynthesis, non-mevalonate pathway (module M00096, complete in this genome)]
1. D-Glyceraldehyde 3-phosphate + Pyruvate <=> 1-Deoxy-D-xylulose 5-phosphate. Pyruvate + D-Glyceraldehyde 3-phosphate <=> 1-Deoxy-D-xylulose 5-phosphate + CO2 (R05636, EC 2.2.1.7). Catalysed by 1-deoxy-D-xylulose-5-phosphate synthase: dxs (R2C4_18460).
2. 1-Deoxy-D-xylulose 5-phosphate <=> 2-C-Methyl-D-erythritol 4-phosphate. 2-C-Methyl-D-erythritol 4-phosphate + NADP+ <=> 1-Deoxy-D-xylulose 5-phosphate + NADPH + H+ (R05688, EC 1.1.1.267). Catalysed by 1-deoxy-D-xylulose-5-phosphate reductoisomerase: R2C4_07810.
3. 2-C-Methyl-D-erythritol 4-phosphate <=> 4-(Cytidine 5'-diphospho)-2-C-methyl-D-erythritol. 2-C-Methyl-D-erythritol 4-phosphate + CTP <=> 4-(Cytidine 5'-diphospho)-2-C-methyl-D-erythritol + Diphosphate (R05633, EC 2.7.7.60). Catalysed by 2-C-methyl-D-erythritol 4-phosphate cytidylyltransferase / 2-C-methyl-D-erythritol 2,4-cyclodiphosphate synthase: R2C4_08090.
4. 4-(Cytidine 5'-diphospho)-2-C-methyl-D-erythritol <=> 2-Phospho-4-(cytidine 5'-diphospho)-2-C-methyl-D-erythritol. 4-(Cytidine 5'-diphospho)-2-C-methyl-D-erythritol + ATP <=> 2-Phospho-4-(cytidine 5'-diphospho)-2-C-methyl-D-erythritol + ADP (R05634, EC 2.7.1.148). Catalysed by 4-diphosphocytidyl-2-C-methyl-D-erythritol kinase: R2C4_13835.
5. 2-Phospho-4-(cytidine 5'-diphospho)-2-C-methyl-D-erythritol <=> 2-C-Methyl-D-erythritol 2,4-cyclodiphosphate. 2-Phospho-4-(cytidine 5'-diphospho)-2-C-methyl-D-erythritol <=> 2-C-Methyl-D-erythritol 2,4-cyclodiphosphate + CMP (R05637, EC 4.6.1.12). Catalysed by 2-C-methyl-D-erythritol 4-phosphate cytidylyltransferase / 2-C-methyl-D-erythritol 2,4-cyclodiphosphate synthase: R2C4_08090.
6. 2-C-Methyl-D-erythritol 2,4-cyclodiphosphate <=> 1-Hydroxy-2-methyl-2-butenyl 4-diphosphate. 2-C-Methyl-D-erythritol 2,4-cyclodiphosphate + 2 Reduced ferredoxin <=> 1-Hydroxy-2-methyl-2-butenyl 4-diphosphate + H2O + 2 Oxidized ferredoxin (R08689, EC 1.17.7.1). Catalysed by (E)-4-hydroxy-3-methylbut-2-enyl-diphosphate synthase: ispG (R2C4_06805). Alternatively: 1-Hydroxy-2-methyl-2-butenyl 4-diphosphate + H2O + Oxidized flavodoxin <=> 2-C-Methyl-D-erythritol 2,4-cyclodiphosphate + Reduced flavodoxin (R10859, EC 1.17.7.3). Catalysed by (E)-4-hydroxy-3-methylbut-2-enyl-diphosphate synthase: ispG.
7. 1-Hydroxy-2-methyl-2-butenyl 4-diphosphate <=> Isopentenyl diphosphate. 1-Hydroxy-2-methyl-2-butenyl 4-diphosphate + 2 Reduced ferredoxin + 2 H+ <=> Isopentenyl diphosphate + 2 Oxidized ferredoxin + H2O (R05884, EC 1.17.7.4). Catalysed by 4-hydroxy-3-methylbut-2-en-1-yl diphosphate reductase: ispH (R2C4_16370).
8. Isopentenyl diphosphate <=> Dimethylallyl diphosphate (R01123, EC 5.3.3.2). Catalysed by isopentenyl-diphosphate Delta-isomerase: R2C4_19235.

[Gluconeogenesis, oxaloacetate => fructose-6P (module M00003, complete in this genome)]
1. Oxaloacetate <=> Phosphoenolpyruvate. ATP + Oxaloacetate <=> ADP + Phosphoenolpyruvate + CO2 (R00341, EC 4.1.1.49). Catalysed by phosphoenolpyruvate carboxykinase (ATP): R2C4_16255.
2. Phosphoenolpyruvate <=> 2-Phospho-D-glycerate. Reaction R00658 (R2C4_07235), as in step 9 of module M00001.
3. 2-Phospho-D-glycerate <=> 3-Phospho-D-glycerate. Reaction R01518 (R2C4_19400), as in step 8 of module M00001.
4. 3-Phospho-D-glycerate <=> 3-Phospho-D-glyceroyl phosphate. Reaction R01512 (R2C4_09350), as in step 7 of module M00001.
5. 3-Phospho-D-glyceroyl phosphate <=> D-Glyceraldehyde 3-phosphate. Reaction R01061 (R2C4_04015, gap), as in step 6 of module M00001.
6. D-Glyceraldehyde 3-phosphate <=> Glycerone phosphate. Reaction R01015 (R2C4_06680), as in step 5 of module M00001.
7. Glycerone phosphate + D-Glyceraldehyde 3-phosphate <=> D-Fructose 1,6-bisphosphate. Reaction R01068 (R2C4_11965), as in step 4 of module M00001.
8. D-Fructose 1,6-bisphosphate <=> D-Fructose 6-phosphate. D-Fructose 1,6-bisphosphate + H2O <=> D-Fructose 6-phosphate + Orthophosphate (R00762, EC 3.1.3.11). Catalysed by fructose-1,6-bisphosphatase II / sedoheptulose-1,7-bisphosphatase: glpX (R2C4_05085).

[PreQ1 biosynthesis, GTP => 7-Aminomethyl-7-deazaguanine (module M00988, complete in this genome)]
1. GTP <=> Formamidopyrimidine nucleoside triphosphate. Reaction R00428 (R2C4_11730), as in step 1 of module M00126.
2. Formamidopyrimidine nucleoside triphosphate <=> 2,5-Diaminopyrimidine nucleoside triphosphate. Reaction R05046 (R2C4_11730), as in step 2 of module M00126.
3. 2,5-Diaminopyrimidine nucleoside triphosphate <=> 2,5-Diamino-6-(5'-triphosphoryl-3',4'-trihydroxy-2'-oxopentyl)-amino-4-oxopyrimidine. Reaction R05048 (R2C4_11730), as in step 3 of module M00126.
4. 2,5-Diamino-6-(5'-triphosphoryl-3',4'-trihydroxy-2'-oxopentyl)-amino-4-oxopyrimidine <=> 7,8-Dihydroneopterin 3'-triphosphate. Reaction R04639 (R2C4_11730), as in step 4 of module M00126.
5. 7,8-Dihydroneopterin 3'-triphosphate <=> 6-Carboxy-5,6,7,8-tetrahydropterin. 7,8-Dihydroneopterin 3'-triphosphate + H2O <=> 6-Carboxy-5,6,7,8-tetrahydropterin + Acetaldehyde + Triphosphate (R09959, EC 4.1.2.50). Catalysed by 6-pyruvoyltetrahydropterin/6-carboxytetrahydropterin synthase: queD (R2C4_10675).
6. 6-Carboxy-5,6,7,8-tetrahydropterin <=> 7-Carboxy-7-carbaguanine. 6-Carboxy-5,6,7,8-tetrahydropterin <=> 7-Carboxy-7-carbaguanine + Ammonia (R10002, EC 4.3.99.3). Catalysed by 7-carboxy-7-deazaguanine synthase: queE (R2C4_10680).
7. 7-Carboxy-7-carbaguanine <=> 7-Cyano-7-carbaguanine. 2 ATP + Ammonia + 7-Carboxy-7-carbaguanine <=> 2 AMP + 2 Diphosphate + 7-Cyano-7-carbaguanine (R09978, EC 6.3.4.20). Catalysed by 7-cyano-7-deazaguanine synthase: queC (R2C4_10670).
8. 7-Cyano-7-carbaguanine <=> 7-Aminomethyl-7-carbaguanine. 7-Aminomethyl-7-carbaguanine + 2 NADP+ <=> 7-Cyano-7-carbaguanine + 2 NADPH + 2 H+ (R07605, EC 1.7.1.13). Catalysed by 7-cyano-7-deazaguanine reductase: queF (R2C4_10685).

[Shikimate pathway, phosphoenolpyruvate + erythrose-4P => chorismate (module M00022, complete in this genome)]
1. Phosphoenolpyruvate + D-Erythrose 4-phosphate <=> 2-Dehydro-3-deoxy-D-arabino-heptonate 7-phosphate. Phosphoenolpyruvate + D-Erythrose 4-phosphate + H2O <=> 2-Dehydro-3-deoxy-D-arabino-heptonate 7-phosphate + Orthophosphate (R01826, EC 2.5.1.54). Catalysed by 3-deoxy-7-phosphoheptulonate synthase: R2C4_08580, R2C4_15865.
2. 2-Dehydro-3-deoxy-D-arabino-heptonate 7-phosphate <=> 3-Dehydroquinate. 2-Dehydro-3-deoxy-D-arabino-heptonate 7-phosphate <=> 3-Dehydroquinate + Orthophosphate (R03083, EC 4.2.3.4). Catalysed by 3-dehydroquinate synthase: R2C4_07730.
3. 3-Dehydroquinate <=> 3-Dehydroshikimate. 3-Dehydroquinate <=> 3-Dehydroshikimate + H2O (R03084, EC 4.2.1.10). Catalysed by 3-dehydroquinate dehydratase II: aroQ (R2C4_08930).
4. 3-Dehydroshikimate <=> Shikimate. Shikimate + NADP+ <=> 3-Dehydroshikimate + NADPH + H+ (R02413, EC 1.1.1.25). Catalysed by shikimate dehydrogenase: R2C4_18130.
5. Shikimate <=> Shikimate 3-phosphate. ATP + Shikimate <=> ADP + Shikimate 3-phosphate (R02412, EC 2.7.1.71). Catalysed by shikimate kinase: R2C4_07725.
6. Shikimate 3-phosphate <=> 5-O-(1-Carboxyvinyl)-3-phosphoshikimate. Phosphoenolpyruvate + Shikimate 3-phosphate <=> Orthophosphate + 5-O-(1-Carboxyvinyl)-3-phosphoshikimate (R03460, EC 2.5.1.19). Catalysed by 3-phosphoshikimate 1-carboxyvinyltransferase: aroA (R2C4_02280).
7. 5-O-(1-Carboxyvinyl)-3-phosphoshikimate <=> Chorismate. 5-O-(1-Carboxyvinyl)-3-phosphoshikimate <=> Chorismate + Orthophosphate (R01714, EC 4.2.3.5). Catalysed by chorismate synthase: aroC (R2C4_18540).

[UDP-MurNAc biosynthesis, Fru-6P => UDP-MurNAc (module M00995, complete in this genome)]
1. D-Fructose 6-phosphate <=> D-Glucosamine 6-phosphate. L-Glutamine + D-Fructose 6-phosphate <=> L-Glutamate + D-Glucosamine 6-phosphate (R00768, EC 2.6.1.16). Catalysed by glutamine---fructose-6-phosphate transaminase (isomerizing): glmS (R2C4_06150).
2. D-Glucosamine 6-phosphate <=> alpha-D-Glucosamine 1-phosphate. alpha-D-Glucosamine 1-phosphate <=> D-Glucosamine 6-phosphate (R02060, EC 5.4.2.10). Catalysed by phosphoglucosamine mutase: R2C4_04560.
3. alpha-D-Glucosamine 1-phosphate <=> N-Acetyl-alpha-D-glucosamine 1-phosphate. Acetyl-CoA + alpha-D-Glucosamine 1-phosphate <=> CoA + N-Acetyl-alpha-D-glucosamine 1-phosphate (R05332, EC 2.3.1.157). Catalysed by bifunctional UDP-N-acetylglucosamine pyrophosphorylase / glucosamine-1-phosphate N-acetyltransferase: glmU (R2C4_06155).
4. N-Acetyl-alpha-D-glucosamine 1-phosphate <=> UDP-N-acetyl-alpha-D-glucosamine. UTP + N-Acetyl-alpha-D-glucosamine 1-phosphate <=> Diphosphate + UDP-N-acetyl-alpha-D-glucosamine (R00416, EC 2.7.7.23). Catalysed by bifunctional UDP-N-acetylglucosamine pyrophosphorylase / glucosamine-1-phosphate N-acetyltransferase: glmU.
5. UDP-N-acetyl-alpha-D-glucosamine <=> UDP-N-acetyl-3-(1-carboxyvinyl)-D-glucosamine. Phosphoenolpyruvate + UDP-N-acetyl-alpha-D-glucosamine <=> UDP-N-acetyl-3-(1-carboxyvinyl)-D-glucosamine + Orthophosphate (R00660, EC 2.5.1.7). Catalysed by UDP-N-acetylglucosamine 1-carboxyvinyltransferase: murA (R2C4_19860).
